One subsystem of Pseudomonas aeruginosa PAO1 SEED model (binfalse/BiVeS-SBML), a genome-scale metabolic model of Pseudomonas aeruginosa PAO1: 12 reactions and 11 genes.

- 2 H+ + Siroheme <=> Sirohydrochlorin + Fe2+ in the cytosol. S-Adenosyl-L-methionine:uroporphyrin-III C-methyltransferase (EC 4.99.1.4), encoded by peg.2611.
- Protoporphyrin + Fe2+ <=> Heme + 2 H+ in the cytosol. Protoporphyrin ferro-lyase (EC 4.99.1.1), encoded by peg.4654.
- NADPH + H+ + L-Glutamyl-tRNA-Glu <=> NADP + L-Glutamate1-semialdehyde + tRNA-Glu in the cytosol. L-glutamate-semialdehyde: NADP+ (EC 1.2.1.70), encoded by peg.4665.
- 5-Aminolevulinate <=> L-Glutamate1-semialdehyde in the cytosol. (S)-4-Amino-5-oxopentanoate 4,5-aminomutase (EC 5.4.3.8), encoded by peg.3976.
- 2 5-Aminolevulinate => 2 H2O + H+ + Porphobilinogen in the cytosol. 5-Aminolevulinate hydro-lyase(adding 5-aminolevulinate and (EC 4.2.1.24), encoded by peg.5240.
- H2O + 4 Porphobilinogen => 4 NH3 + Hydroxymethylbilane in the cytosol. Porphobilinogen ammonia-lyase (polymerizing) (EC 2.5.1.61), encoded by peg.5257.
- Hydroxymethylbilane <=> H2O + UroporphyrinogenIII in the cytosol. Hydroxymethylbilane hydro-lyase(cyclizing) (EC 4.2.1.75), encoded by peg.5256.
- 4 H+ + UroporphyrinogenIII <=> 4 CO2 + CoproporphyrinogenIII in the cytosol. Uroporphyrinogen-III carboxy-lyase (EC 4.1.1.37), encoded by peg.5031.
- O2 + 2 H+ + CoproporphyrinogenIII <=> 2 H2O + 2 CO2 + ProtoporphyrinogenIX in the cytosol. Coproporphyrinogen:oxygen oxidoreductase(decarboxylating) (EC 1.3.3.3), encoded by peg.24.
- 2 S-Adenosyl-L-methionine + CoproporphyrinogenIII <=> 2 CO2 + 2 2-Amino-4-(methylthio)butyric acid + ProtoporphyrinogenIX + 2 5'-Deoxyadenosine in the cytosol. coproporphyrinogen-III:S-adenosyl-L-methionine (EC 1.3.99.22), encoded by peg.1547.
- 2 S-Adenosyl-L-methionine + UroporphyrinogenIII <=> 2 S-Adenosyl-homocysteine + 2 H+ + Precorrin 2 in the cytosol. S-Adenosyl-L-methionine:uroporphyrin-III C-methyltransferase (EC 2.1.1.107), encoded by peg.1779.
- 4 H+ + UroporphyrinogenI <=> 4 CO2 + CoproporphyrinogenI in the cytosol. Uroporphyrinogen I carboxy-lyase (EC 4.1.1.37), encoded by peg.5031.

Subsystem: Heme and Siroheme Biosynthesis